# Cardiolipin Biosynthesis CL(11:0/i-15:0/20:0/20:0) (PW264168)

Organism: Mus musculus
Category: Metabolic
Propagated by homology from PW189671

## Description
Cardiolipin (CL) is an important component of the inner mitochondrial membrane where it constitutes about 20% of the total lipid composition. It is essential for the optimal function of numerous enzymes that are involved in mitochondrial energy metabolism (Wikipedia). Cardiolipin biosynthesis occurs mainly in the mitochondria, but there also exists an alternative synthesis route for CDP-diacylglycerol that takes place in the endoplasmic reticulum. This second route may supplement this pathway. All membrane-localized enzymes are coloured dark green in the image. First, dihydroxyacetone phosphate (or glycerone phosphate) from glycolysis is used by the cytosolic enzyme glycerol-3-phosphate dehydrogenase [NAD(+)] to synthesize sn-glycerol 3-phosphate. Second, the mitochondrial outer membrane enzyme glycerol-3-phosphate acyltransferase esterifies an acyl-group to the sn-1 position of sn-glycerol 3-phosphate to form 1-acyl-sn-glycerol 3-phosphate (lysophosphatidic acid or LPA). Third, the enzyme 1-acyl-sn-glycerol-3-phosphate acyltransferase converts LPA into phosphatidic acid (PA or 1,2-diacyl-sn-glycerol 3-phosphate) by esterifying an acyl-group to the sn-2 position of the glycerol backbone. PA is then transferred to the inner mitochondrial membrane to continue cardiolipin synthesis. Fourth, magnesium-dependent phosphatidate cytidylyltransferase catalyzes the conversion of PA into CDP-diacylglycerol. Fifth, CDP-diacylglycerol--glycerol-3-phosphate 3-phosphatidyltransferase synthesizes phosphatidylglycerophosphate (PGP). Sixth, phosphatidylglycerophosphatase and protein-tyrosine phosphatase dephosphorylates PGP to form phosphatidylglycerol (PG). Last, cardiolipin synthase catalyzes the synthesis of cardiolipin by transferring a phosphatidyl group from a second CDP-diacylglycerol to PG. It requires a divalent metal cation cofactor.

## Reactions among these elements
1. Dihydroxyacetone phosphate + NADH => Glycerol 3-phosphate + NAD; catalysed by Glycerol-3-phosphate dehydrogenase [NAD(+)], cytoplasmic (Gpd1)

## Proteins
Glycerol-3-phosphate dehydrogenase [NAD(+)], cytoplasmic (Gpd1, P13707); Glycerol-3-phosphate dehydrogenase [NAD(+)], cytoplasmic (Gpd1, Q5DTS5); 1-Acyl-sn-glycerol-3-phosphate acyltransferase epsilon (Agpat5, Q9D1E8); 1-acyl-sn-glycerol-3-phosphate acyltransferase epsilon (Agpat5, Q8CGN6); Phosphatidate cytidylyltransferase 2 (Cds2, Q99L43); Phosphatidate cytidylyltransferase 2 (Cds2, Q6NSU1); CDP-diacylglycerol--glycerol-3-phosphate 3-phosphatidyltransferase, mitochondrial (Pgs1, Q8BHF7); CDP-diacylglycerol--glycerol-3-phosphate 3-phosphatidyltransferase, mitochondrial (Pgs1, Q8R4R7); Phosphatidylglycerophosphatase and protein-tyrosine phosphatase 1 (Ptpmt1, Q66GT5); Phosphatidylglycerophosphatase and protein-tyrosine phosphatase 1 (Ptpmt1, Q9D622); Glycerol-3-phosphate acyltransferase; Cardiolipin synthase

## Genes in the diagram
Gpam, Crls1

## Metabolites
CDP-DG(20:0/20:0); Coenzyme A; Cytidine monophosphate; Cytidine triphosphate; Dihydroxyacetone phosphate; Glycerol 3-phosphate; Hydrogen Ion; Isopentadecanoyl-CoA; NAD; NADH; PG(16:0/16:0); Phosphate; Pyrophosphate; Undecanoyl-CoA; Water